Atrazine degradation in Campylobacter coli 86119
Subsystem of AGORA2 Campylobacter coli 86119, a genome-scale metabolic model of Campylobacter coli 86119, version 2.01. It holds 4 reactions and 3 genes.

reaction | equation | compartment | EC | gene rule | PMID
BUAMDH: biuret amidohydrolase | Biuret + H2O <=> Allophanate + Ammonium | cytosol | - | def or CCO16_RS04885 | -
BURTADH: Biuret amidohydrolase | Biuret + H2O + H+ <=> CO2 + Ammonium + Urea | cytosol | - | def or CCO16_RS04885 | -
EAHTZNEAH: 4-(Ethylamino)-2-hydroxy-6-(isopropylamino)-1,3,5-triazine ethylaminohydrolase | H2O + H+ + Hydroxyatrazine <=> Ethylamine + N-Isopropylammelide | cytosol | - | FOC43_RS01295 | -
ETHAHISATEAH: 4-(Ethylamino)-2-hydroxy-6-(isopropylamino)-1,3,5-triazine ethylaminohydrolase | 2-Chloro-4-hydroxy-6-amino-1,3,5-triazine + H2O <=> Hydrochloric Acid + Ammelide | cytosol | - | FOC43_RS01295 | -